# Mycolic acid biosynthesis - Rahnella aceris ZF458
KEGG pathway race00074
Organism: Rahnella aceris ZF458 (Prokaryotes > Bacteria > Enterobacteria > Rahnella)
The steps and any description are KEGG's general ones. This genome's genes are matched to them by orthology.
Class: Metabolism > Lipid metabolism

Reactions:
- Malonyl-CoA + Acyl-carrier protein => Malonyl-[acyl-carrier protein]. Malonyl-CoA + Acyl-carrier protein <=> CoA + Malonyl-[acyl-carrier protein] (R01626, EC 2.3.1.39). Catalysed by [acyl-carrier-protein] S-malonyltransferase: fabD (JHW33_08965).
- Apo-[acyl-carrier protein] => Acyl-carrier protein. CoA + Apo-[acyl-carrier protein] <=> Adenosine 3',5'-bisphosphate + Acyl-carrier protein (R01625, EC 2.7.8.7). Catalysed by holo-[acyl-carrier protein] synthase: JHW33_11365.
